Biotin metabolism in Synechococcus sp. (strain ATCC 27144 / PCC 6301 / SAUG 1402/1)
Subsystem of Path2Models BMID000000140495, a genome-scale metabolic model of Synechococcus sp. (strain ATCC 27144 / PCC 6301 / SAUG 1402/1). It holds 17 reactions and 13 genes.
The model assigns no subsystems; reactions are grouped by the KEGG pathway of their KEGG reaction, so a group may be only a fragment of its pathway. Arrows are two-way because the pipeline did not curate directions.

reaction | equation | compartment | EC | gene rule | PMID
Biotinyl-5'-AMP:apo-[carboxylase] ligase (AMP-forming) | H(+) + AMP + Holo-[carboxylase] <=> biotinyl-5'-AMP + Apo-[carboxylase] | intracellular | 6.3.4.10, 6.3.4.11, 6.3.4.15, 6.3.4.9 | syc1168_d | -
biotin:CoA ligase (AMP-forming) | H(+) + ATP + biotin <=> diphosphate(3-) + biotinyl-5'-AMP | intracellular | 6.2.1.11, 6.3.4.10, 6.3.4.11, 6.3.4.15, 6.3.4.9 | syc1168_d | -
6-Carboxyhyxanoate:CoA ligase (AMP-forming) | diphosphate(3-) + AMP + pimeloyl-CoA(5-) <=> CoA + pimelate(2-) + ATP | intracellular | 6.2.1.14 | MetaCyc_GCDQ_1503_MONOMER | -
dethiobiotin:sulfur sulfurtransferase | 2 H(+) + dethiobiotin(1-) + 2 S-adenosyl-L-methionine + 2 e(-) + a sulfur acceptor <=> biotin + 2 5'-deoxyadenosine + 2 L-methionine zwitterion | intracellular | 2.8.1.6 | syc1098_d | -
7,8-Diaminononanoate:carbon-dioxide cyclo-ligase | 3 H(+) + dethiobiotin(1-) + ADP + phosphate <=> 7,8-diaminononanoate cation + CO(2) + ATP | intracellular | 6.3.3.3 | syc1467_c or MetaCyc_GCDQ_1500_MONOMER | -
6-Carboxyhexanoyl-CoA:L-alanine C-carboxyhexanoyltransferase (decarboxylating) | H(+) + L-alanine zwitterion + pimeloyl-CoA(5-) <=> 8-amino-7-oxononanoic acid zwitterion + CoA + CO(2) | intracellular | 2.3.1.47 | syc1470_c or MetaCyc_GCDQ_1503_MONOMER | -
S-Adenosyl-L-methionine:8-amino-7-oxononanoate aminotransferase | 8-amino-7-oxononanoic acid zwitterion + S-adenosyl-L-methionine <=> 7,8-diaminononanoate cation + S-adenosyl-4-methylthio-2-oxobutanoate | intracellular | 2.6.1.62 | syc1466_c or MetaCyc_GCDQ_1499_MONOMER | -
RXN-11484.c | 8-amino-7-oxononanoic acid zwitterion + CO(2) + holo-[acyl-carrier protein] <=> Pimelyl-[acyl-carrier protein] + L-alanine zwitterion | intracellular | 2.3.1.47 | syc1470_c | -
glutaryl-[acp]-methyl-ester:malonyl-[acyl-carrier protein] C-acyltransferase (decarboxylating) | CO(2) + holo-[acyl-carrier protein] + 3-Ketopimeloyl-[acp] methyl ester <=> carboxyacetyl-[acyl-carrier protein] + Glutaryl-[acp] methyl ester | intracellular | 2.3.1.179, 2.3.1.41 | syc0984_c | -
glutaryl-[acp]-methyl-ester:NADP+ oxidoreductase | H(+) + NADPH + Enoylglutaryl-[acp] methyl ester <=> NADP(+) + Glutaryl-[acp] methyl ester | intracellular | 1.3.1.10 | syc1378_d | -
3-hydroxyglutaryl-[acp]-methyl-ester:NADP+ oxidoreductase | H(+) + NADPH + 3-Ketoglutaryl-[acp] methyl ester <=> NADP(+) + 3-Hydroxyglutaryl-[acp] methyl ester | intracellular | 1.1.1.100 | syc0845_c | -
3-hydroxyglutaryl-[acp]-methyl-ester hydro-lyase | H2O + Enoylglutaryl-[acp] methyl ester <=> 3-Hydroxyglutaryl-[acp] methyl ester | intracellular | 4.2.1.59 | syc0612_c | -
3-hydroxypimeloyl-[acp]-methyl-ester:NADP+ oxidoreductase | H(+) + NADPH + 3-Ketopimeloyl-[acp] methyl ester <=> NADP(+) + 3-Hydroxypimeloyl-[acp] methyl ester | intracellular | 1.1.1.100 | syc0845_c | -
3-hydroxypimeloyl-[acp]-methyl-ester hydro-lyase | H2O + Enoylpimeloyl-[acp] methyl ester <=> 3-Hydroxypimeloyl-[acp] methyl ester | intracellular | 4.2.1.59 | syc0612_c | -
pimelyl-[acyl-carrier protein]-methyl-ester:NADP+ oxidoreductase | H(+) + NADPH + Enoylpimeloyl-[acp] methyl ester <=> Pimelyl-[acyl-carrier protein] methyl ester + NADP(+) | intracellular | 1.3.1.10 | syc1378_d | -
malonyl-[acyl-carrier protein]-methyl-ester:malonyl-[acyl-carrier protein] C-acyltransferase | CO(2) + holo-[acyl-carrier protein] + 3-Ketoglutaryl-[acp] methyl ester <=> carboxyacetyl-[acyl-carrier protein] + Malonyl-[acp] methyl ester | intracellular | 2.3.1.179, 2.3.1.41 | syc0984_c | -
R04869 | 2 H2O + Holo-[carboxylase] <=> Biocytin + 2 a peptide | intracellular | 3.4.-.- | syc0324_c | -

Genes: syc1168_d, syc1098_d, syc1467_c, MetaCyc_GCDQ_1500_MONOMER, syc1466_c, MetaCyc_GCDQ_1499_MONOMER, syc0324_c, syc1470_c, MetaCyc_GCDQ_1503_MONOMER, syc0845_c, syc0612_c, syc1378_d, syc0984_c